One subsystem of NP_bin_48_pep (JianfengLiu1/Biohydrogen_GEMs_iMeta), a genome-scale metabolic model of an organism or community that the file does not name: 6 reactions and 3 genes.
The model file names no subsystems; reactions are grouped by the subsystem or pathway that their identifiers have in BiGG, VMH, KEGG or MetaCyc, so a group may be only a fragment of its pathway.

reaction | equation | compartment | EC | gene rule | PMID
UDP N acetylglucosamine diphosphorylase | N-Acetyl-D-glucosamine 1-phosphate + H+ + UTP <-> Diphosphate + UDP-N-acetyl-D-galactosamine | cytosol | 2.7.7.23 | NP_bin_48_GM000465 | -
Glutamate dehydrogenase  NAD | L-Glutamate + H2O + NAD+ <-> 2-Oxoglutarate + H+ + NADH + Ammonium | cytosol | 1.4.1.2, 1.4.1.3, 1.4.1.4 | NP_bin_48_GM000790 | -
Glutamate synthase  NADH2 | 2-Oxoglutarate + L-Glutamine + H+ + NADH -> 2 L-Glutamate + NAD+ | cytosol | 1.4.1.14 | NP_bin_48_GM000210 | -
Glutamine synthetase | ATP + L-Glutamate + Ammonium -> ADP + L-Glutamine + H+ + Phosphate | cytosol | 6.3.1.2 | - | -
Glutaminase | L-Glutamine + H2O -> L-Glutamate + Ammonium | cytosol | 1.4.1.13, 1.4.7.1, 3.5.1.2, 3.5.1.38, 4.3.3.6, 6.3.4.2, 6.3.5.2, 6.3.5.4, 6.3.5.5 | NP_bin_48_GM000210 | -
Glutamate synthase (NADPH) | 2-Oxoglutarate + L-Glutamine + H+ + NADPH -> 2 L-Glutamate + NADP+ | cytosol | 1.4.1.13 | NP_bin_48_GM000210 | -

Genes: NP_bin_48_GM000790, NP_bin_48_GM000210, NP_bin_48_GM000465

Subsystem: Glutamate metabolism